A KEGG organism pathway
Organism: Streptomyces sp. 71268 (Prokaryotes > Bacteria > Actinomycetota > Streptomyces)
The steps and any description are KEGG's general ones. This genome's genes are matched to them by orthology.
Only part of this genome's gene assignments is listed here.

## Reactions
- Chorismate <=> Isochorismate (R01717, EC 5.4.4.2). Catalysed by isochorismate synthase: dhbC (OYE22_28015).
- 2,3-Dihydroxybenzoate => Enterochelin. 6 ATP + 3 2,3-Dihydroxybenzoate + 3 L-Serine <=> Enterochelin + 6 AMP + 6 Diphosphate (R07644, EC 6.3.2.14). Catalysed by enterobactin synthetase component D / holo-[acyl-carrier protein] synthase: OYE22_32315; L-serine---[L-seryl-carrier protein] ligase: OYE22_21905.

The pathway described above: Biosynthesis of siderophore group nonribosomal peptides - Streptomyces sp. 71268
KEGG pathway strz01053
Class: Metabolism > Metabolism of terpenoids and polyketides
